1-Acyl-sn-glycero-3-phosphoglycerol (N-C18:0) metabolism (SMP0685010)

Organism: Bacteroides oleiciplenus
Category: Metabolite Pathway / Metabolic
Propagated by homology from SMP0653507

Summary:
The metabolism of 1-Acyl-sn-glycero-3-phosphoethanolamine compounds represents a tightly coordinated sequence of biosynthetic and degradative processes that connect lipid metabolism with central carbon pathways such as glycolysis. The pathway typically begins with the formation of glycerol 3-phosphate, generated through the NADPH-dependent reduction of dihydroxyacetone phosphate (DHAP) by glycerol-3-phosphate dehydrogenase, linking the lipid pathway to glycolytic intermediates. This glycerol 3-phosphate then serves as a foundational scaffold for phospholipid biosynthesis. In the first acylation step, glycerol-3-phosphate acyltransferase transfers an acyl group from a corresponding acyl-CoA (such as lauroyl-, myristoyl-, or palmitoyl-CoA) to the sn-1 position, producing a lysophosphatidic acid (LysoPA) species. A second acyl chain, typically unsaturated, is added at the sn-2 position by 1-acylglycerol-3-phosphate O-acyltransferase, forming a fully acylated phosphatidic acid (PA). This PA is then activated by CDP-diglyceride synthetase using cytidine triphosphate (CTP) to yield CDP-diacylglycerol (CDP-DG), a key intermediate in the biosynthesis of phospholipids. Through the action of phosphatidylserine synthase, L-serine is incorporated to form phosphatidylserine (PS), which is subsequently decarboxylated by phosphatidylserine decarboxylase to produce phosphatidylethanolamine (PE). This PE can then undergo N-acylation of its ethanolamine headgroup, catalyzed by phospholipase A1, which transfers an additional acyl group (often saturated) from an acyl-CoA to form 1-Acyl-sn-glycero-3-phosphoethanolamine (N-acyl-PE). At this point, the N-acyl-PE molecule may function as a membrane-associated signaling or structural lipid. However, it can also be routed back into central metabolism. Glycerophosphoryl diester phosphodiesterase hydrolyzes the compound to yield 1-acyl-sn-glycerol 3-phosphate, ethanolamine, and a proton. The liberated ethanolamine is further catabolized by ethanolamine ammonia-lyase, which converts it into acetaldehyde and ammonia. Acetaldehyde is then oxidized by acetaldehyde dehydrogenase in the presence of NAD⁺ and Coenzyme A to form acetyl-CoA, a core metabolic intermediate that feeds directly into the TCA cycle or glycolysis via the acetyl-CoA.